Pathway: Biosynthesis of cofactors - Paenibacillus spongiae (part 2 of 2)
KEGG pathway pspn01240
Organism: Paenibacillus spongiae (Prokaryotes > Bacteria > Bacilli > Paenibacillus)
Derived from the reference map by orthology, which does not show that the pathway is active here.

[Heme biosynthesis, plants and bacteria, glutamate => heme (module M00121, partly present)]
6. Hydroxymethylbilane => Uroporphyrinogen III. Reaction R03165 (L1F29_16505, cobA), as in step 5 of module M00926.
7. Uroporphyrinogen III => Coproporphyrinogen III. Reaction R03197 (hemE), as in step 6 of module M00926.
8. Coproporphyrinogen III => Protoporphyrinogen IX. Reaction R03220 or R06895. No gene is listed for this step.
9. Protoporphyrinogen IX => Protoporphyrin. Protoporphyrinogen IX + 3 Oxygen <=> Protoporphyrin + 3 Hydrogen peroxide (R03222, EC 1.3.3.4). Catalysed by protoporphyrinogen/coproporphyrinogen III oxidase: L1F29_16560, hemG.
10. Protoporphyrin => Heme. Protoporphyrin + Fe2+ <=> Heme + 2 H+ (R00310, EC 4.98.1.1). Catalysed by protoporphyrin/coproporphyrin ferrochelatase: hemH.

[Cobalamin biosynthesis, cobyrinate a,c-diamide => cobalamin (module M00122, partly present)]
1. Cob(II)yrinate a,c diamide => Adenosyl cobyrinate a,c diamide. 2 ATP + 2 Cob(II)yrinate a,c diamide + [Reduced NADPH---hemoprotein reductase] <=> 2 Triphosphate + 2 Adenosyl cobyrinate a,c diamide + [Oxidized NADPH---hemoprotein reductase] (R12184, EC 2.5.1.17). Catalysed by cob(I)alamin adenosyltransferase: L1F29_25120.
2. Adenosyl cobyrinate a,c diamide => Adenosyl cobyrinate hexaamide. Adenosyl cobyrinate a,c diamide + 4 L-Glutamine + 4 ATP + 4 H2O <=> Adenosyl cobyrinate hexaamide + 4 L-Glutamate + 4 Orthophosphate + 4 ADP (R05225, EC 6.3.5.10). Catalysed by adenosylcobyric acid synthase: L1F29_12575.
3. Adenosyl cobyrinate hexaamide => Adenosyl cobinamide. ATP + Adenosyl cobyrinate hexaamide + (R)-1-Aminopropan-2-ol <=> ADP + Orthophosphate + Adenosyl cobinamide (R07302, EC 6.3.1.10). Catalysed by adenosylcobinamide-phosphate synthase: cbiB (L1F29_12560).
4. Adenosyl cobinamide => Adenosyl cobinamide phosphate. Adenosyl cobinamide + ATP <=> Adenosyl cobinamide phosphate + ADP (R05221, EC 2.7.1.156). Catalysed by adenosylcobinamide kinase / adenosylcobinamide-phosphate guanylyltransferase: cobU (L1F29_12555). Alternatively: Adenosyl cobinamide + GTP <=> Adenosyl cobinamide phosphate + GDP (R06558, EC 2.7.1.156). Catalysed by adenosylcobinamide kinase / adenosylcobinamide-phosphate guanylyltransferase: cobU.
  Alternative to steps 3-4: Adenosyl cobyrinate hexaamide => Adenosyl cobinamide phosphate. Adenosyl cobyrinate hexaamide + D-1-Aminopropan-2-ol O-phosphate + ATP <=> Adenosyl cobinamide phosphate + ADP + Orthophosphate (R06529, EC 6.3.1.10). Catalysed by adenosylcobinamide-phosphate synthase: cbiB.
5. Adenosyl cobinamide phosphate => Adenosine-GDP-cobinamide. Adenosyl cobinamide phosphate + GTP <=> Adenosine-GDP-cobinamide + Diphosphate (R05222, EC 2.7.7.62). Catalysed by adenosylcobinamide kinase / adenosylcobinamide-phosphate guanylyltransferase: cobU.
6. New starting compound: Dimethylbenzimidazole => N1-(5-Phospho-alpha-D-ribosyl)-5,6-dimethylbenzimidazole. Nicotinate D-ribonucleotide + Dimethylbenzimidazole <=> Nicotinate + N1-(5-Phospho-alpha-D-ribosyl)-5,6-dimethylbenzimidazole + H+ (R04148, EC 2.4.2.21). Catalysed by nicotinate-nucleotide--dimethylbenzimidazole phosphoribosyltransferase: cobT (L1F29_12550).
7. N1-(5-Phospho-alpha-D-ribosyl)-5,6-dimethylbenzimidazole => alpha-Ribazole. Reaction R04594. No gene is listed for this step.
8. Adenosine-GDP-cobinamide + alpha-Ribazole => Cobamide coenzyme. Cobamide coenzyme + GMP <=> Adenosine-GDP-cobinamide + alpha-Ribazole (R05223, EC 2.7.8.26). Catalysed by adenosylcobinamide-GDP ribazoletransferase: cobS (L1F29_12565).

[Siroheme biosynthesis, glutamyl-tRNA => siroheme (module M00846, partly present)]
1. L-Glutamyl-tRNA(Glu) => (S)-4-Amino-5-oxopentanoate. Reaction R04109 (hemA), as in step 1 of module M00926.
2. (S)-4-Amino-5-oxopentanoate => 5-Aminolevulinate. Reaction R02272 (L1F29_03240, L1F29_20185, hemL, L1F29_23770), as in step 2 of module M00926.
3. 5-Aminolevulinate => Porphobilinogen. Reaction R00036 (hemB), as in step 3 of module M00926.
4. Porphobilinogen => Hydroxymethylbilane. Reaction R00084 (hemC), as in step 4 of module M00926.
5. Hydroxymethylbilane => Uroporphyrinogen III. Reaction R03165 (L1F29_16505, cobA), as in step 5 of module M00926.
6. Uroporphyrinogen III => Precorrin 2. 2 S-Adenosyl-L-methionine + Uroporphyrinogen III <=> 2 S-Adenosyl-L-homocysteine + Precorrin 2 (R03194, EC 2.1.1.107). Catalysed by uroporphyrinogen III methyltransferase / synthase: cobA.
7. Precorrin 2 => Sirohydrochlorin. Precorrin 2 + NAD+ <=> Sirohydrochlorin + NADH + H+ (R03947, EC 1.3.1.76). Catalysed by precorrin-2 dehydrogenase: L1F29_22100.
8. Sirohydrochlorin => Siroheme. Reaction R02864. No gene is listed for this step.

[De novo pyrimidine biosynthesis, glutamine (+ PRPP) => UMP (module M00051, partly present)]
1. L-Glutamine => Carbamoyl phosphate. 2 ATP + L-Glutamine + HCO3- + H2O <=> 2 ADP + Orthophosphate + L-Glutamate + Carbamoyl phosphate (R00575, EC 6.3.5.5). Catalysed by carbamoyl-phosphate synthase large subunit: carB (L1F29_10545); carbamoyl-phosphate synthase small subunit: L1F29_10540.
2. Carbamoyl phosphate => N-Carbamoyl-L-aspartate. Carbamoyl phosphate + L-Aspartate <=> Orthophosphate + N-Carbamoyl-L-aspartate (R01397, EC 2.1.3.2). Catalysed by aspartate carbamoyltransferase catalytic subunit: L1F29_10530.
3. N-Carbamoyl-L-aspartate => (S)-Dihydroorotate. (S)-Dihydroorotate + H2O <=> N-Carbamoyl-L-aspartate (R01993, EC 3.5.2.3). Catalysed by dihydroorotase: L1F29_10535, L1F29_13520, L1F29_26750.
4. (S)-Dihydroorotate => Orotate. (S)-Dihydroorotate + Quinone <=> Orotate + Hydroquinone (R01868, EC 1.3.5.2). Catalysed by dihydroorotate dehydrogenase: L1F29_21655.
5. Orotate + 5-Phospho-alpha-D-ribose 1-diphosphate => Orotidine 5'-phosphate. Orotidine 5'-phosphate + Diphosphate <=> Orotate + 5-Phospho-alpha-D-ribose 1-diphosphate (R01870, EC 2.4.2.10). Catalysed by orotate phosphoribosyltransferase: pyrE (L1F29_10555).
6. Orotidine 5'-phosphate => UMP. Orotidine 5'-phosphate <=> UMP + CO2 (R00965, EC 4.1.1.23). Catalysed by orotidine-5'-phosphate decarboxylase: pyrF (L1F29_10550), pyrF (L1F29_15090).

[Menaquinone biosynthesis, futalosine pathway (module M00930, partly present)]
1. Chorismate => 3-[(1-Carboxyvinyl)oxy]benzoate. Chorismate <=> 3-[(1-Carboxyvinyl)oxy]benzoate + H2O (R10666, EC 4.2.1.151). Catalysed by chorismate dehydratase: L1F29_11470.
2. 3-[(1-Carboxyvinyl)oxy]benzoate => 6-Amino-6-deoxyfutalosine. S-Adenosyl-L-methionine + 3-[(1-Carboxyvinyl)oxy]benzoate + H2O <=> 6-Amino-6-deoxyfutalosine + L-Methionine + HCO3- (R10667, EC 2.5.1.120). Catalysed by aminodeoxyfutalosine synthase: mqnE (L1F29_07935).
3. 6-Amino-6-deoxyfutalosine => Futalosine. Reaction R10695. No gene is listed for this step.
4. Futalosine => Dehypoxanthine futalosine. Futalosine + H2O <=> Dehypoxanthine futalosine + Hypoxanthine (R08587, EC 3.2.2.26). Catalysed by futalosine hydrolase: L1F29_19220.
5. Dehypoxanthine futalosine => Cyclic dehypoxanthine futalosine. Dehypoxanthine futalosine + S-Adenosyl-L-methionine <=> Cyclic dehypoxanthine futalosine + 5'-Deoxyadenosine + L-Methionine (R08588, EC 1.21.98.1). Catalysed by cyclic dehypoxanthinyl futalosine synthase: mqnC (L1F29_08175).
6. Cyclic dehypoxanthine futalosine => 1,4-Dihydroxy-6-naphthoate. Cyclic dehypoxanthine futalosine <=> 1,4-Dihydroxy-6-naphthoate + Glycerone (R08589, EC 4.1.99.29). Catalysed by 5,8-dihydroxy-2-naphthoate synthase: L1F29_19215.

[Thiamine biosynthesis, prokaryotes, AIR (+ DXP/glycine) => TMP/TPP (module M00895, partly present)]
1. Sulfur-carrier protein => Adenylyl-[sulfur-carrier protein]. Reaction R07459. No gene is listed for this step.
2. Adenylyl-[sulfur-carrier protein] => Thiocarboxy-[sulfur-carrier protein]. [Enzyme]-S-sulfanylcysteine + Adenylyl-[sulfur-carrier protein] + Reduced acceptor <=> AMP + Thiocarboxy-[sulfur-carrier protein] + [Enzyme]-cysteine + Acceptor (R07461, EC 2.8.1.4). Catalysed by tRNA uracil 4-sulfurtransferase: thiI (L1F29_10250).
3. New starting compound: Glycine => Iminoglycine. Glycine + Oxygen <=> Iminoglycine + Hydrogen peroxide (R07463, EC 1.4.3.19). Catalysed by glycine oxidase: thiO (L1F29_24905).
4. 1-Deoxy-D-xylulose 5-phosphate + Iminoglycine + Thiocarboxy-[sulfur-carrier protein] => 2-[(2R,5Z)-2-Carboxy-4-methylthiazol-5(2H)-ylidene]ethyl phosphate. Reaction R10247. No gene is listed for this step.
5. 2-[(2R,5Z)-2-Carboxy-4-methylthiazol-5(2H)-ylidene]ethyl phosphate => 2-(2-Carboxy-4-methylthiazol-5-yl)ethyl phosphate. Reaction R09977. No gene is listed for this step.
6. New starting compound: Aminoimidazole ribotide => 4-Amino-2-methyl-5-(phosphooxymethyl)pyrimidine. Aminoimidazole ribotide + S-Adenosyl-L-methionine <=> 4-Amino-2-methyl-5-(phosphooxymethyl)pyrimidine + 5'-Deoxyadenosine + L-Methionine + Formate + CO (R03472, EC 4.1.99.17). Catalysed by phosphomethylpyrimidine synthase: thiC (L1F29_24930).
7. 4-Amino-2-methyl-5-(phosphooxymethyl)pyrimidine => 4-Amino-5-hydroxymethyl-2-methylpyrimidine diphosphate. ATP + 4-Amino-2-methyl-5-(phosphooxymethyl)pyrimidine <=> ADP + 4-Amino-5-hydroxymethyl-2-methylpyrimidine diphosphate (R04509, EC 2.7.4.7). Catalysed by hydroxymethylpyrimidine/phosphomethylpyrimidine kinase: thiD (L1F29_24900).
8. 4-Amino-5-hydroxymethyl-2-methylpyrimidine diphosphate + 2-(2-Carboxy-4-methylthiazol-5-yl)ethyl phosphate => Thiamin monophosphate. Reaction R10712. No gene is listed for this step.
9. Thiamin monophosphate => Thiamin diphosphate. ATP + Thiamin monophosphate <=> ADP + Thiamin diphosphate (R00617, EC 2.7.4.16). Catalysed by thiamine-monophosphate kinase: thiL (L1F29_04740).

[C1-unit interconversion, prokaryotes (module M00140, partly present)]
1. Tetrahydrofolate => 5,10-Methylenetetrahydrofolate. 5,10-Methylenetetrahydrofolate + Glycine + H2O <=> Tetrahydrofolate + L-Serine (R00945, EC 2.1.2.1). Catalysed by glycine hydroxymethyltransferase: L1F29_32010.
2. 5,10-Methylenetetrahydrofolate <=> 5,10-Methenyltetrahydrofolate. 5,10-Methylenetetrahydrofolate + NADP+ <=> 5,10-Methenyltetrahydrofolate + NADPH (R01220, EC 1.5.1.5). Catalysed by methylenetetrahydrofolate dehydrogenase (NADP+) / methenyltetrahydrofolate cyclohydrolase: folD (L1F29_10955), L1F29_26600.
3. 5,10-Methenyltetrahydrofolate <=> 10-Formyltetrahydrofolate. 5,10-Methenyltetrahydrofolate + H2O <=> 10-Formyltetrahydrofolate + H+ (R01655, EC 3.5.4.9). Catalysed by methylenetetrahydrofolate dehydrogenase (NADP+) / methenyltetrahydrofolate cyclohydrolase: folD, L1F29_26600; methenyltetrahydrofolate cyclohydrolase: L1F29_26595.
4. 10-Formyltetrahydrofolate => Tetrahydrofolate. Reaction R00943. No gene is listed for this step.

[Further reactions]
  1,4-Dihydroxy-2-naphthoate + all-trans-Polyprenyl diphosphate => Demethylmenaquinol. all-trans-Polyprenyl diphosphate + 1,4-Dihydroxy-2-naphthoate <=> Demethylmenaquinol + Diphosphate + CO2 (R10757, EC 2.5.1.74). Catalysed by 1,4-dihydroxy-2-naphthoate polyprenyltransferase: L1F29_14185.
  Demethylmenaquinol => Menaquinol. Demethylmenaquinol + S-Adenosyl-L-methionine <=> Menaquinol + S-Adenosyl-L-homocysteine (R09736, EC 2.1.1.163). Catalysed by demethylmenaquinone methyltransferase / 2-methoxy-6-polyprenyl-1,4-benzoquinol methylase: L1F29_11455, L1F29_17970.
  4-Hydroxybenzoate + all-trans-Polyprenyl diphosphate => 4-Hydroxy-3-polyprenylbenzoate. all-trans-Polyprenyl diphosphate + 4-Hydroxybenzoate <=> 4-Hydroxy-3-polyprenylbenzoate + Diphosphate (R05000, EC 2.5.1.39). Catalysed by 4-hydroxybenzoate polyprenyltransferase: ubiA (L1F29_11460).
  4-Hydroxy-3-polyprenylbenzoate => 2-Polyprenylphenol. 2-Polyprenylphenol + CO2 <=> 4-Hydroxy-3-polyprenylbenzoate (R04985, EC 4.1.1.98). Catalysed by 4-hydroxy-3-polyprenylbenzoate decarboxylase: L1F29_23450; flavin prenyltransferase: L1F29_11465.
  2-Methoxy-6-all-trans-polyprenyl-1,4-benzoquinol => 5-Methoxy-2-methyl-3-(all-trans-polyprenyl)benzene-1,4-diol. S-Adenosyl-L-methionine + 2-Methoxy-6-all-trans-polyprenyl-1,4-benzoquinol <=> S-Adenosyl-L-homocysteine + 5-Methoxy-2-methyl-3-(all-trans-polyprenyl)benzene-1,4-diol (R09737, EC 2.1.1.201). Catalysed by demethylmenaquinone methyltransferase / 2-methoxy-6-polyprenyl-1,4-benzoquinol methylase: L1F29_11455, L1F29_17970.
  3-Hydroxy-L-kynurenine => 3-Hydroxyanthranilate. 3-Hydroxy-L-kynurenine + H2O <=> 3-Hydroxyanthranilate + L-Alanine (R02668, EC 3.7.1.3). Catalysed by kynureninase: kynU (L1F29_07580).
  D-Fructose 6-phosphate => D-Mannose 6-phosphate. D-Mannose 6-phosphate <=> D-Fructose 6-phosphate (R00772, EC 5.3.1.8). Catalysed by mannose-6-phosphate isomerase: L1F29_06525.
  D-Glucose 1-phosphate => UDP-glucose. UTP + D-Glucose 1-phosphate <=> Diphosphate + UDP-glucose (R00289, EC 2.7.7.9). Catalysed by UTP--glucose-1-phosphate uridylyltransferase: galU (L1F29_03105), galU (L1F29_07225), galU (L1F29_20870), galU (L1F29_27435).
  UDP-glucose => UDP-glucuronate. UDP-glucose + H2O + 2 NAD+ <=> UDP-glucuronate + 2 NADH + 2 H+ (R00286, EC 1.1.1.22). Catalysed by UDPglucose 6-dehydrogenase: L1F29_07280, L1F29_20865, L1F29_24725, L1F29_27380.
  L-Gulonate => L-Gulono-1,4-lactone. L-Gulono-1,4-lactone + H2O <=> L-Gulonate (R02933, EC 3.1.1.17). Catalysed by gluconolactonase: L1F29_26635.
  2-Oxo-3-hydroxy-4-phosphobutanoate <=> O-Phospho-4-hydroxy-L-threonine. O-Phospho-4-hydroxy-L-threonine + 2-Oxoglutarate <=> 2-Oxo-3-hydroxy-4-phosphobutanoate + L-Glutamate (R05085, EC 2.6.1.52). Catalysed by phosphoserine aminotransferase: serC (L1F29_08290).
  Thiamine => Thiamin diphosphate. ATP + Thiamine <=> AMP + Thiamin diphosphate (R00619, EC 2.7.6.2). Catalysed by thiamine pyrophosphokinase: L1F29_19550.
  Phosphoenolpyruvate => (2R)-O-Phospho-3-sulfolactate. (2R)-O-Phospho-3-sulfolactate <=> Sulfite + Phosphoenolpyruvate (R07476, EC 4.4.1.19). Catalysed by phosphosulfolactate synthase: L1F29_10875.
  (2R)-O-Phospho-3-sulfolactate => (2R)-3-Sulfolactate. (2R)-O-Phospho-3-sulfolactate + H2O <=> (2R)-3-Sulfolactate + Orthophosphate (R05789, EC 3.1.3.71). Catalysed by 2-phosphosulfolactate phosphatase: L1F29_10870.
  3-Aminopropanal => beta-Alanine. 3-Aminopropanal + NAD+ + H2O <=> beta-Alanine + NADH + H+ (R00904, EC 1.2.1.3). Catalysed by aldehyde dehydrogenase (NAD+): L1F29_19315.
  8-Amino-7-(carboxyamino)nonanoate => Dethiobiotin. 8-Amino-7-(carboxyamino)nonanoate + ATP <=> Dethiobiotin + ADP + Orthophosphate (R12934, EC 6.3.3.3). Catalysed by dethiobiotin synthetase: bioD.
  D-Ribose 5-phosphate + D-Glyceraldehyde 3-phosphate + L-Glutamine => Pyridoxal phosphate. D-Ribose 5-phosphate + D-Glyceraldehyde 3-phosphate + L-Glutamine <=> Pyridoxal phosphate + L-Glutamate + 3 H2O + Orthophosphate (R10089, EC 4.3.3.6). Catalysed by pyridoxal 5'-phosphate synthase pdxS subunit: pdxS (L1F29_00435); pyridoxal 5'-phosphate synthase pdxT subunit: pdxT (L1F29_00440).
  4-Amino-4-deoxychorismate => 4-Aminobenzoate. 4-Amino-4-deoxychorismate <=> 4-Aminobenzoate + Pyruvate (R05553, EC 4.1.3.38). Catalysed by 4-amino-4-deoxychorismate lyase: L1F29_00355.
  Phylloquinone => Phylloquinol. Phylloquinone + NADH + H+ <=> Phylloquinol + NAD+ (R03816, EC 1.6.5.2). Catalysed by NAD(P)H dehydrogenase (quinone): wrbA (L1F29_12985); NAD(P)H dehydrogenase (quinone): L1F29_13770.
  Heme => Heme O. Heme + H2O + trans,trans-Farnesyl diphosphate <=> Heme O + Diphosphate (R07411, EC 2.5.1.141). Catalysed by heme o synthase: cyoE (L1F29_07815), cyoE (L1F29_28250).
  Heme O => Heme A. Heme O + H2O + 2 Acceptor <=> Heme A + 2 Reduced acceptor (R07412, EC 1.17.99.9). Catalysed by heme a synthase: L1F29_07905.
  GTP => 7,8-Dihydroneopterin 3'-triphosphate. GTP + H2O <=> 7,8-Dihydroneopterin 3'-triphosphate + Formate (R00424, EC 3.5.4.16). Catalysed by GTP cyclohydrolase IA: folE.
  7,8-Dihydroneopterin 3'-triphosphate => 6-Pyruvoyltetrahydropterin. 7,8-Dihydroneopterin 3'-triphosphate <=> 6-Pyruvoyltetrahydropterin + Triphosphate (R04286, EC 4.2.3.12). Catalysed by 6-pyruvoyltetrahydropterin/6-carboxytetrahydropterin synthase: queD (L1F29_03825).
  Menaquinone => Menaquinol. Menaquinone + H+ + NADH <=> Menaquinol + NAD+ (R02964, EC 1.6.5.2). Catalysed by NAD(P)H dehydrogenase (quinone): wrbA; NAD(P)H dehydrogenase (quinone): L1F29_13770.
  NAD+ => NADP+. ATP + NAD+ <=> ADP + NADP+ (R00104, EC 2.7.1.23). Catalysed by NAD+ kinase: L1F29_06160.
  Dihydrofolate <=> Folate. Dihydrofolate + NAD+ <=> Folate + NADH + H+ (R02235, EC 1.5.1.3). Catalysed by dihydrofolate reductase: L1F29_19500.
  Folate => Tetrahydrofolate. Tetrahydrofolate + 2 NAD+ <=> Folate + 2 NADH + 2 H+ (R00937, EC 1.5.1.3). Catalysed by dihydrofolate reductase: L1F29_19500.
  Tetrahydrofolate <=> THF-L-glutamate. ATP + Tetrahydrofolate + L-Glutamate <=> ADP + Orthophosphate + THF-L-glutamate (R00942, EC 6.3.2.17). Catalysed by dihydrofolate synthase / folylpolyglutamate synthase: L1F29_22060.
  Folate => Tetrahydrofolate. Tetrahydrofolate + 2 NADP+ <=> Folate + 2 NADPH + 2 H+ (R00940, EC 1.5.1.3). Catalysed by dihydrofolate reductase: L1F29_19500.
  Dihydrofolate <=> Folate. Dihydrofolate + NADP+ <=> Folate + NADPH + H+ (R02236, EC 1.5.1.3). Catalysed by dihydrofolate reductase: L1F29_19500.
  UDP-glucuronate <=> UDP-D-galacturonate (R01385, EC 5.1.3.6). Catalysed by UDP-glucuronate 4-epimerase: L1F29_20890.
  4-Amino-5-hydroxymethyl-2-methylpyrimidine => 4-Amino-2-methyl-5-(phosphooxymethyl)pyrimidine. ATP + 4-Amino-5-hydroxymethyl-2-methylpyrimidine <=> ADP + 4-Amino-2-methyl-5-(phosphooxymethyl)pyrimidine (R03471, EC 2.7.1.49). Catalysed by hydroxymethylpyrimidine/phosphomethylpyrimidine kinase: thiD.
  Enzyme N6-(dihydrolipoyl)lysine <=> Enzyme N6-(lipoyl)lysine. Enzyme N6-(dihydrolipoyl)lysine + NAD+ <=> Enzyme N6-(lipoyl)lysine + NADH + H+ (R07618, EC 1.8.1.4). Catalysed by dihydrolipoyl dehydrogenase: lpdA (L1F29_11050), lpdA (L1F29_19515).
  L-Methionine => S-Adenosyl-L-methionine. Orthophosphate + Diphosphate + S-Adenosyl-L-methionine <=> ATP + L-Methionine + H2O (R00177, EC 2.5.1.6). Catalysed by S-adenosylmethionine synthetase: metK (L1F29_31770).
  Nicotinate => Nicotinate D-ribonucleotide. Nicotinate D-ribonucleotide + Diphosphate + ADP + Orthophosphate <=> Nicotinate + 5-Phospho-alpha-D-ribose 1-diphosphate + ATP + H2O + H+ (R01724, EC 6.3.4.21). Catalysed by nicotinate phosphoribosyltransferase: L1F29_04540.
  Cob(I)alamin => Cobamide coenzyme. ATP + Cob(I)alamin <=> Triphosphate + Cobamide coenzyme (R01492, EC 2.5.1.17). Catalysed by cob(I)alamin adenosyltransferase: L1F29_25120.
  3-(4-Hydroxyphenyl)pyruvate => Homogentisate. 3-(4-Hydroxyphenyl)pyruvate + Oxygen <=> Homogentisate + CO2 (R02521, EC 1.13.11.27). Catalysed by 4-hydroxyphenylpyruvate dioxygenase: hppD (L1F29_01735).
  L-Cysteine => [Enzyme]-S-sulfanylcysteine. [Enzyme]-cysteine + L-Cysteine <=> [Enzyme]-S-sulfanylcysteine + L-Alanine (R07460, EC 2.8.1.7). Catalysed by cysteine desulfurase: L1F29_10245, L1F29_21770.
  Octanoic acid => [Lipoyl-carrier protein E2]-N6-octanoyl-L-lysine. ATP + Octanoic acid + Lipoyl-carrier protein E2 <=> [Lipoyl-carrier protein E2]-N6-octanoyl-L-lysine + AMP + Diphosphate (R12429, EC 6.3.1.20). Catalysed by lipoate---protein ligase: L1F29_24355.
  7,8-Dihydrobiopterin => Tetrahydrobiopterin. Tetrahydrobiopterin + NADP+ <=> 7,8-Dihydrobiopterin + NADPH + H+ (R11765, EC 1.5.1.3). Catalysed by dihydrofolate reductase: L1F29_19500.
  THF-polyglutamate <=> THF-polyglutamate. ATP + THF-polyglutamate(n) + L-Glutamate <=> ADP + Orthophosphate + THF-polyglutamate(n+1) (R04241, EC 6.3.2.17). Catalysed by dihydrofolate synthase / folylpolyglutamate synthase: L1F29_22060.

[Modules complete in this genome]
  Riboflavin biosynthesis, plants and bacteria, GTP => riboflavin/FMN/FAD (M00125)
  Tetrahydrofolate biosynthesis, GTP => THF (M00126)
  Adenine ribonucleotide biosynthesis, IMP => ADP,ATP (M00049)
  Pyrimidine ribonucleotide biosynthesis, UMP => UDP/UTP,CDP/CTP (M00052)
  NAD biosynthesis, aspartate => quinolinate => NAD (M00115)
  Pantothenate biosynthesis, valine/L-aspartate => pantothenate (M00119)
  Coenzyme A biosynthesis, pantothenate => CoA (M00120)
  Biotin biosynthesis, pimeloyl-ACP/CoA => biotin (M00123)
  Pimeloyl-ACP biosynthesis, BioC-BioH pathway, malonyl-ACP => pimeloyl-ACP (M00572)
  Lipoic acid biosynthesis, plants and bacteria, octanoyl-ACP => dihydrolipoyl-E2/H (M00881)
  Molybdenum cofactor biosynthesis, GTP => molybdenum cofactor (M00880)
  Heme biosynthesis, bacteria, glutamyl-tRNA => coproporphyrin III => heme (M00926)
  Pyridoxal phosphate biosynthesis, R5P + glyceraldehyde-3P + glutamine => pyridoxal-P (M00916)
